S1SBMLmodel (Benjamin-Reyes-S/MitoCore-curation-workflow): Ornithine degradation (cytosolic)
Organism: Homo sapiens
4 reactions and 4 genes.

1. ORNDC L-Ornithine --> Putrescine + CO2, EC 4.1.1.17
   H + L-Ornithine -> CO2 + Putrescine  (cytosol)
   Genes: ODC1

2. PTRCOX1 Putrescine + Oxygen + H2O --> 4-Aminobutyraldehyde + Ammonia + Hydrogen peroxide, EC 1.4.3.22
   H2O + Oxygen + Putrescine -> Hydrogen peroxide + Ammonia + 4-Aminobutyraldehyde  (cytosol)
   Genes: AOC1

3. r0464c MitoCore 4-Aminobutyraldehyde + NADP+ + H2O --> 4-Aminobutanoate + NADPH + H+, EC 1.2.1.3
   H2O + NADP + 4-Aminobutyraldehyde -> 2 H + NADPH + 4-Aminobutanoate  (cytosol)
   Genes: ALDH7A1 or ALDH9A1

4. ABUTD 4-Aminobutyraldehyde + NAD+ + H2O --> 4-Aminobutanoate + NADH + H+, EC 1.2.1.3
   H2O + NAD + 4-Aminobutyraldehyde -> 2 H + NADH + 4-Aminobutanoate  (cytosol)
   Genes: ALDH7A1 or ALDH9A1

Genes: ODC1, AOC1, ALDH7A1, ALDH9A1